AGORA2 Escherichia coli 2845350, a genome-scale metabolic model of Escherichia coli 2845350: subsystems with one or two reactions

Zeatin biosynthesis
1. 2-Isopentenyl-diphosphate:ATP delta2-isopentenyltransferase (2IPDPIPT)
   ATP + Dimethylallyl diphosphate + H+ <=> Isopentenyladenosine-5-triphosphate + Diphosphate  (cytosol)
   Genes: EC2845350_RS19000 or WP_000764731.1
2. 2-Isopentenyl-diphosphate:ADP delta2-isopentenyltransferase (IPDPIPT)
   ADP + Dimethylallyl diphosphate + H+ <=> Isopnetenyladenosine-5-diphosphate + Diphosphate  (cytosol)
   Genes: EC2845350_RS19000 or WP_000764731.1

Toluene degradation
1. (3S)-3-Hydroxyacyl-CoA:NAD+ oxidoreductase (3HACOAOR)
   (Hydroxymethylphenyl)succinyl-CoA + NAD+ <=> Benzoylsuccinyl-CoA + H+ + NADH  (cytosol)
   Genes: EC2845350_RS14150 or EC2845350_RS22350
2. 4-Carboxymethyl-4-methylbut-2-en-1,4-olide methylmutase (CMMBMM)
   4-Methylmuconolactone <=> 3-Methylmuconolactone  (cytosol)
   Genes: WP_001295318.1

Carbon fixation pathways in prokaryotes
1. 3-Hydroxypropionyl-CoA hydro-lyase (3HPCOAHL)
   3-hydroxypropanoyl-CoA(4-) <=> H2O + acryloyl-CoA(4-)  (cytosol)
   Genes: (EC2845350_RS14150 or EC2845350_RS22350) or (WP_001069467.1 or EC2845350_RS11355)

Glycine, serine and threonine metabolism
1. 2-Aminobut-2-enoate aminohydrolase (spontaneous) (ABAH)
   2-Aminobut-2-enoate + H2O <=> 2-Oxobutanoate + Ammonium  (cytosol)
   Genes: EC2845350_RS11935

Ether lipid metabolism
1. Acyl-CoA:1-O-alk-1-enyl-glycero-3-phosphocholine 2-O-acyltransferase (AGPCAT)
   Acyl coenzyme A + 1-Alkenylglycerophosphocholine <=> Choline plasmalogen + CoA + H+  (cytosol)
   Genes: WP_001720768.1

Atrazine degradation
1. biuret amidohydrolase (BUAMDH)
   Biuret + H2O <=> Allophanate + Ammonium  (cytosol)
   Genes: WP_000114984.1 or EC2845350_RS19520
2. Biuret amidohydrolase (BURTADH)
   Biuret + H2O + H+ <=> CO2 + Ammonium + Urea  (cytosol)
   Genes: WP_000114984.1 or EC2845350_RS19520

Transport, extracellular
1. Benzamide diffusion extracellular to periplasm (BZAMtex)
   Benzamide [extracellular space] <=> Benzamide [periplasm]

C5-branched dibasic acid metabolism
1. (3S)-citryl-CoA oxaloacetate-lyase (acetyl-CoA-forming) (CCOAOAAL)
   (3S)-Citryl-CoA <=> Acetyl-CoA + H+ + Oxaloacetate  (cytosol)
   Genes: EC2845350_RS07225

Oxidative phosphorylation
1. Cytochrome c peroxidase (CCP), EC 1.11.1.5
   2 Ferrocytochrome C + Hydrogen peroxide + 2 H+ => 2 Ferricytochrome c + 2 H2O  (cytosol)
   Genes: WP_000784827.1
2. Inorganic Diphosphatase (PPA), EC 3.6.1.1
   H2O + Diphosphate => H+ + 2 phosphate  (cytosol)
   Genes: EC2845350_RS24335 or WP_000055072.1

Steroid metabolism
1. 3alpha,7alpha,24-trihydroxy-5beta-cholestanoyl-CoA oxidoreductase (NAD) (CE5166OR)
   25(S)-trihydroxycoprostanoyl-CoA + NAD+ <=> 3a,7a-Dihydroxy-5b-24-oxocholestanoyl-CoA + H+ + NADH  (cytosol)
   Genes: EC2845350_RS22350 or EC2845350_RS14150
2. 11-Deoxycorticosterone ketol-isomerase (DOCTNKI)
   11-deoxycorticosterone <=> 20-Hydroxy-3-oxopregn-4-en-21-al  (cytosol)
   Genes: WP_001720468.1 or EC2845350_RS16425

Biosynthesis of siderophore group nonribosomal peptides
1. isochorismatase (ICHORT), EC 3.3.2.1
   H2O + Isochorismate => 2,3-Dihydro-2,3-dihydroxybenzoate + Pyruvate  (cytosol)
   Genes: EC2845350_RS03730 or (WP_001007155.1 or WP_000891621.1)
2. 2,3-dihydro-2,3-dihydroxybenzoate dehydrogenase (DHBD), EC 1.3.1.28
   2,3-Dihydro-2,3-dihydroxybenzoate + NAD+ <=> 2,3-Dihydroxybenzoate + H+ + NADH  (cytosol)
   Genes: EC2845350_RS03735

Nicotine degradation
1. 2,3-Dimethylmalate pyruvate-lyase (DMMPL)
   2,3-Dimethylmalate <=> Propionate + Pyruvate  (cytosol)
   Genes: WP_001720338.1

Diterpenoid biosynthesis
1. (Gibberellin-9),2-oxoglutarate:oxygen oxidoreductase (3beta-hydroxylating) (G92OGLUOR)
   2-Oxoglutarate + Gibberellin A9 + O2 <=> CO2 + Gibberellin A4 + Succinate  (cytosol)
   Genes: WP_000004024.1
2. (Gibberellin-20),2-oxoglutarate:oxygen oxidoreductase (3beta-hydroxylating) (GOGOR)
   2-Oxoglutarate + Gibberellin 20 + O2 => CO2 + Gibberellin 1 + Succinate  (cytosol)
   Genes: WP_000004024.1

Heparan sulfate degradation
1. B-galactosidase (Lactulose) (GALASE_LACTL)
   H2O + Lactulose => D-Fructose + D-Galactose  (cytosol)
   Genes: 1116124.3.484_12.peg

tRNA Charging
1. glutamyl-tRNA reductase (GLUTRR), EC 1.2.1.70
   L-Glutamyl-tRNA(Glu) + H+ + NADPH => L-Glutamate 1-semialdehyde + NADP+ + tRNA (Glu)  (cytosol)
   Genes: WP_001295619.1 or EC2845350_RS07750
2. Glutamyl-tRNA synthetase (GLUTRS), EC 6.1.1.17
   ATP + L-glutamate + tRNA (Glu) => AMP + L-Glutamyl-tRNA(Glu) + Diphosphate  (cytosol)
   Genes: EC2845350_RS14390

Glycosphingolipid metabolism
1. Beta-Galactosidase (HMR_0819), EC 3.2.1.23
   gibberellin A1(1-) + H2O => GA2 + D-Galactose  (cytosol)
   Genes: EC2845350_RS02535 or WP_001719753.1

Arachidonic acid metabolism
1. Glutathione Peroxidase (HMR_0960), EC 1.11.1.9
   5(S)-HPETE(1-) + 2 Reduced glutathione => 5(S)-HETE + Oxidized glutathione + H2O  (cytosol)
   Genes: EC2845350_RS10590 or WP_001154168.1

Bile acid synthesis
1. Propanoyl Coenzyme A C-Acyltransferase cytosolic (HMR_1710c)
   3a,7a-Dihydroxy-5b-24-oxocholestanoyl-CoA + CoA => chenodeoxycholoyl coenzyme a + Propanoyl-CoA  (cytosol)
   Genes: WP_001404681.1 or EC2845350_RS02525
2. Alcohol Dehydrogenase Bile Acid Biosynthesis (r0739)
   NAD+ + 5beta-cholestane-3alpha,7alpha,26-triol <=> H+ + NADH + 3alpha,7alpha-dihydroxy-5beta-cholestan-26-al  (cytosol)
   Genes: EC2845350_RS07905 or EC2845350_RS09210 or WP_000855625.1 or EC2845350_RS24520 or EC2845350_RS20935 or EC2845350_RS02445

Taurine and hypotaurine metabolism
1. 3-Sulfoalanine Carboxy-Lyase (LCYSTCBOXL), EC 4.1.1.15, 4.1.1.29
   L-cysteate(1-) + H+ => CO2 + Taurine  (cytosol)
   Genes: WP_001295380.1 or WP_000978651.1
2. L-arginine:taurine amidinotransferase (TAUAT)
   L-arginine + Taurine <=> Ornithine + Taurocyamine  (cytosol)
   Genes: EC2845350_RS05730 or WP_001720379.1 or EC2845350_RS14675 or EC2845350_RS22890 or EC2845350_RS25810 or WP_000130189.1

Histone phosphorylation
1. [Protein]-L-serine epimerase (LSERE)
   Protein serine <=> [Protein]-D-serine  (cytosol)
   Genes: EC2845350_RS22990 or WP_000201820.1
2. ATP:protein-L-histidine N(pi)-phosphotransferase (PHPT)
   ATP + Protein histidine => ADP + H+ + Protein N-pros-phosphohistidine  (cytosol)
   Genes: EC2845350_RS13915 or WP_001400712.1

Limonene and pinene degradation
1. cis-2-Methyl-5-isopropylhexa-2,5-dienal dehydrogenase (MIPHDDH)
   cis-2-Methyl-5-isopropylhexa-2,5-dienal + H2O + NAD+ <=> cis-2-Methyl-5-isopropylhexa-2,5-dienoic acid + 2 H+ + NADH  (cytosol)
   Genes: EC2845350_RS20220 or WP_000799956.1
2. trans-2-Methyl-5-isopropylhexa-2,5-dienal dehydrogenase (TMIPHDH)
   H2O + NAD+ + trans-2-Methyl-5-isopropylhexa-2,5-dienal <=> 2 H+ + NADH + trans-2-Methyl-5-isopropylhexa-2,5-dienoic acid  (cytosol)
   Genes: EC2845350_RS20220 or WP_000799956.1

Naphthalene degradation
1. Spore photoproduct lyase (EC 4.1.99.-) (NP2MSUCCS)
   2-Methylnaphthalene + Fumarate => Naphthyl-2-methyl-succinic acid  (cytosol)
   Genes: WP_001076997.1
2. Acetyl-CoA:acetoacetyl-CoA transferase, alpha subunit (EC 2.8.3.8) (SNCOAT), EC 2.8.3.-
   Naphthyl-2-methyl-succinic acid + Succinyl-CoA <=> Naphthyl-2-methyl-succinyl-CoA + Succinate  (cytosol)
   Genes: (EC2845350_RS10500 or EC2845350_RS13540) and (EC2845350_RS10500 or EC2845350_RS13545)

D-Arginine and D-ornithine metabolism
1. Ornithine racemase (ORNR)
   Ornithine <=> D-ornithinium(1+)  (cytosol)
   Genes: EC2845350_RS14150 or EC2845350_RS22350

Cyanoamino acid metabolism
1. (Z)-phenylacetaldehyde-oxime hydro-lyase (PACALDOHL)
   (Z)-Phenylacetaldehyde oxime <=> Benzyl cyanide + H2O  (cytosol)
   Genes: WP_001720015.1 or EC2845350_RS23395 or EC2845350_RS07645

CoA catabolism
1. (R)-Pantetheine Amidohydrolase (PNTEH), EC 3.5.1.92
   H2O + pantetheine => cysteaminium + (R)-Pantothenate  (cytosol)
   Genes: WP_000368506.1 or EC2845350_RS10765
2. ATP:Pantothenate 4-Phosphotransferase (r0679), EC 2.7.1.33
   N-[(R)-pantothenoyl]-L-cysteinate + ATP <=> N-((R)-4-Phosphopantothenoyl)-L-cysteine + ADP + H+  (cytosol)
   Genes: EC2845350_RS01725

Lipoate metabolism
1. RE1944 (RE1944C), EC 2.3.1.65
   ATP + Lipoate <=> lipoyl-AMP(1-) + Diphosphate  (cytosol)
   Genes: EC2845350_RS25680 or EC2845350_RS25675

Carbon fixation in photosynthetic organisms
1. Sedoheptulose 1,7-bisphosphate 1-phosphohydrolase (S17BPH)
   H2O + Sedoheptulose 1,7-bisphosphate => phosphate + Sedoheptulose 7-phosphate  (cytosol)
   Genes: EC2845350_RS12480

Isoquinoline alkaloid biosynthesis
1. S-Adenosyl-L-methionine:unsaturated-phospholipid methyltransferase (SALMMT)
   S-Adenosyl-L-methionine + Phospholipid olefinic fatty acid <=> S-Adenosyl-L-homocysteine + H+ + Phospholipid methylene fatty acid  (cytosol)
   Genes: EC2845350_RS22295

Selenoamino acid metabolism
1. Se-Adenosylselenohomocysteine Hydrolase (SEAHCYSHYD), EC 3.3.1.1
   H2O + Se-Adenosylselenohomocysteine => Adenosine + Selenohomocysteine  (cytosol)
   Genes: WP_001007155.1 or WP_000891621.1
2. Selenophosphate Synthase (SELNPS), EC 2.7.9.3
   ATP + H2O + Selenide => AMP + phosphate + Selenophosphate  (cytosol)
   Genes: EC2845350_RS10865 or (WP_001297658.1 or WP_000371928.1)